Redox Metabolism in an organism or community that the file does not name
Subsystem of SRR9275386.asm1 (Gibbons-Lab/2021_microbiome_course_data), a genome-scale metabolic model of an organism or community that the file does not name. It holds 5 reactions and 7 genes.
The model file names no subsystems; reactions are grouped by the subsystem or pathway that their identifiers have in BiGG, VMH, KEGG or MetaCyc, so a group may be only a fragment of its pathway.

reaction | equation | compartment | EC | gene rule | PMID
Aldehyde dehydrogenase  formaldehyde  NAD | Formaldehyde + H2O + NAD+ -> Formate + 2 H+ + NADH | cytosol | 1.2.1.46 | k141_28_20 or k141_73_50 | -
CYTBD2 | 2 H+ [cytosol] + Menaquinol 8 [cytosol] + 0.5 O2 [cytosol] -> H2O [cytosol] + 2 H+ [extracellular space] + Menaquinone 8 [cytosol] | several | - | k141_162_22 and k141_206_100 | -
Nitronate Monooxygenase | Ethanolamine + Reduced FMN + O2 -> Acetaldehyde + FMN C17H19N4O9P + Nitrite + 6 H+ | cytosol | - | k141_206_91 | -
CMCBTFL | Carboxymycobactin T (R=8 carbon, final carbon is carboxyl group) [cytosol] + Iron (Fe3+) [extracellular space] -> Iron(III) chelated carboxymycobactin T (R=8 carbon, final carbon is carboxyl group) [cytosol] | several | - | k141_232_6 and k141_232_8 | -
CMCBTFU | Iron(III) chelated carboxymycobactin T (R=8 carbon, final carbon is carboxyl group) -> Carboxymycobactin T (R=8 carbon, final carbon is carboxyl group) + Iron (Fe3+) + H+ | cytosol | - | k141_232_6 and k141_232_8 | -

Genes: k141_28_20, k141_73_50, k141_232_6, k141_232_8, k141_162_22, k141_206_100, k141_206_91